SRR9274899.asm1 (Gibbons-Lab/2021_microbiome_course_data): Polyprenyl Metabolism
Organism: an organism or community that the file does not name
8 reactions and 4 genes.
The model file names no subsystems; reactions are grouped by the subsystem or pathway that their identifiers have in BiGG, VMH, KEGG or MetaCyc, so a group may be only a fragment of its pathway.

1. HMEDS
   2-C-methyl-D-erythritol 2,4-cyclodiphosphate + 2 Reduced ferredoxin -> 2 Oxidized ferredoxin + H2O + Hmbpp c  (cytosol)
   Genes: k141_32_289

2. HMEDR
   2 H+ + Hmbpp c + NADH -> H2O + Isopentenyl diphosphate + NAD+  (cytosol)
   Genes: k141_96_82

3. DCPDPS
   Farnesyl diphosphate + 7 Isopentenyl diphosphate -> (E,E,E,E,E,E,E,Z,Z) Decaprenyl diphosphate + 7 Diphosphate  (cytosol)
   MetaNetX MNXR97190

4. UDPDPS2
   (E,E,E,E,E,E,E,Z,Z) Decaprenyl diphosphate + Isopentenyl diphosphate + H+ -> Diphosphate + Undecaprenyl diphosphate  (cytosol)
   Genes: k141_32_94
   MetaNetX MNXR105053

5. Decaprenyl synthase (DPPS), EC 2.5.1.91
   Farnesyl diphosphate + 7 Isopentenyl diphosphate -> All trans Decaprenyl diphosphate + 7 Diphosphate  (cytosol)
   Genes: k141_32_94 or k141_69_34
   Rhea 27802, 27803; KEGG R09249; MetaNetX MNXR97778

6. Undecaprenyl-diphosphate synthase (UDPDPS)
   All trans Decaprenyl diphosphate + Isopentenyl diphosphate + H+ -> Diphosphate + Undecaprenyl diphosphate  (cytosol)
   Genes: k141_32_94
   MetaNetX MNXR105052

7. IPDPUDCT
   Geranylgeranyl diphosphate + 7 Isopentenyl diphosphate + H+ -> 7 Diphosphate + Undecaprenyl diphosphate  (cytosol)
   Genes: k141_32_94

8. 2C-methyl-D-erythritol 2,4 cyclodiphosphate dehydratase (MECDPDH)
   2-C-methyl-D-erythritol 2,4-cyclodiphosphate + H+ -> 1-hydroxy-2-methyl-2-(E)-butenyl 4-diphosphate + H2O  (cytosol)
   Genes: k141_32_289
   MetaNetX MNXR101447